A KEGG organism pathway
Organism: Paenibacillus polymyxa M1 (Prokaryotes > Bacteria > Bacilli > Paenibacillus) (part 4 of 8)
The steps and any description are KEGG's general ones. This genome's genes are matched to them by orthology.

Reaction sequence 54 (genes listed for only part of it):
Step 6: D-Fructose 1,6-bisphosphate <=> D-Fructose 6-phosphate. D-Fructose 1,6-bisphosphate + H2O <=> D-Fructose 6-phosphate + Orthophosphate (R00762, EC 3.1.3.11). Catalysed by fructose-1,6-bisphosphatase II: fbp (PPM_2179).
Step 7: D-Fructose 6-phosphate + D-Glyceraldehyde 3-phosphate <=> D-Erythrose 4-phosphate + D-Xylulose 5-phosphate. Reaction R01067 (tktA, M1_4571, M1_4572), as in step 8 of reaction sequence 5.
Step 8: D-Erythrose 4-phosphate + Glycerone phosphate <=> Sedoheptulose 1,7-bisphosphate. Sedoheptulose 1,7-bisphosphate <=> Glycerone phosphate + D-Erythrose 4-phosphate (R01829, EC 4.1.2.13). Catalysed by fructose-bisphosphate aldolase, class II: fbaA.
Step 9: From the product of step 7: D-Erythrose 4-phosphate + D-Fructose 6-phosphate <=> Sedoheptulose 7-phosphate + D-Glyceraldehyde 3-phosphate. Reaction R08575 (talC), as in step 7 of reaction sequence 5.
Step 10: From the product of step 8: Sedoheptulose 1,7-bisphosphate <=> Sedoheptulose 7-phosphate. Reaction R01845. No gene is listed for this step.
Step 11: Sedoheptulose 7-phosphate + D-Glyceraldehyde 3-phosphate <=> D-Ribose 5-phosphate + D-Xylulose 5-phosphate. Reaction R01641 (tktA, M1_4571, M1_4572), as in step 6 of reaction sequence 5.
Step 12: D-Ribose 5-phosphate <=> D-Ribulose 5-phosphate. Reaction R01056 (rpiA), as in step 5 of reaction sequence 5.
Step 13: From the product of step 11: D-Xylulose 5-phosphate <=> D-Ribulose 5-phosphate. Reaction R01529 (rpe), as in step 4 of reaction sequence 5.
Step 14: D-Ribulose 5-phosphate <=> D-Ribulose 1,5-bisphosphate. Reaction R01523. No gene is listed for this step.

Reaction sequence 55 (genes listed for only part of it):
Step 1: Sulfur-carrier protein <=> Adenylyl-[sulfur-carrier protein]. Sulfur-carrier protein + ATP <=> Adenylyl-[sulfur-carrier protein] + Diphosphate (R07459, EC 2.7.7.73). Catalysed by sulfur carrier protein ThiS adenylyltransferase: moeB3 (PPM_3501).
Step 2: Adenylyl-[sulfur-carrier protein] <=> Thiocarboxy-[sulfur-carrier protein]. [Enzyme]-S-sulfanylcysteine + Adenylyl-[sulfur-carrier protein] + Reduced acceptor <=> AMP + Thiocarboxy-[sulfur-carrier protein] + [Enzyme]-cysteine + Acceptor (R07461, EC 2.8.1.4). Catalysed by tRNA uracil 4-sulfurtransferase: thiI3 (PPM_3381).
Step 3: New starting compound: L-Tyrosine <=> Iminoglycine. L-Tyrosine + S-Adenosyl-L-methionine + Reduced acceptor <=> Iminoglycine + 4-Cresol + 5'-Deoxyadenosine + L-Methionine + Acceptor (R10246, EC 4.1.99.19). Catalysed by 2-iminoacetate synthase: thiH (PPM_2869).
Step 4: 1-Deoxy-D-xylulose 5-phosphate + Iminoglycine + Thiocarboxy-[sulfur-carrier protein] <=> 2-[(2R,5Z)-2-Carboxy-4-methylthiazol-5(2H)-ylidene]ethyl phosphate. 1-Deoxy-D-xylulose 5-phosphate + Iminoglycine + Thiocarboxy-[sulfur-carrier protein] <=> 2-[(2R,5Z)-2-Carboxy-4-methylthiazol-5(2H)-ylidene]ethyl phosphate + Sulfur-carrier protein + 2 H2O (R10247, EC 2.8.1.10). Catalysed by thiazole synthase: thiG1 (PPM_2605).
Step 5: 2-[(2R,5Z)-2-Carboxy-4-methylthiazol-5(2H)-ylidene]ethyl phosphate <=> 2-(2-Carboxy-4-methylthiazol-5-yl)ethyl phosphate (R09977, EC 5.3.99.10). Catalysed by thiazole tautomerase (transcriptional regulator TenI): tenI (PPM_2608).
Step 6: New starting compound: Aminoimidazole ribotide <=> 4-Amino-2-methyl-5-(phosphooxymethyl)pyrimidine. Aminoimidazole ribotide + S-Adenosyl-L-methionine <=> 4-Amino-2-methyl-5-(phosphooxymethyl)pyrimidine + 5'-Deoxyadenosine + L-Methionine + Formate + CO (R03472, EC 4.1.99.17). Catalysed by phosphomethylpyrimidine synthase: thiC (PPM_0741).
Step 7: 4-Amino-2-methyl-5-(phosphooxymethyl)pyrimidine <=> 4-Amino-5-hydroxymethyl-2-methylpyrimidine diphosphate. Reaction R04509 (thiD1), as in step 3 of reaction sequence 42.
Step 8: 4-Amino-5-hydroxymethyl-2-methylpyrimidine diphosphate + 2-(2-Carboxy-4-methylthiazol-5-yl)ethyl phosphate <=> Thiamin monophosphate. 4-Amino-5-hydroxymethyl-2-methylpyrimidine diphosphate + 2-(2-Carboxy-4-methylthiazol-5-yl)ethyl phosphate <=> Thiamin monophosphate + Diphosphate + CO2 (R10712, EC 2.5.1.3). Catalysed by thiamine-phosphate pyrophosphorylase: thiE.
Step 9: Thiamin monophosphate <=> Thiamin diphosphate. Reaction R00617. No gene is listed for this step.

Reaction sequence 56 (genes listed for only part of it):
Step 1: Malonyl-[acyl-carrier protein] <=> Malonyl-[acp] methyl ester. Reaction R09543. No gene is listed for this step.
Step 2: Malonyl-[acp] methyl ester <=> 3-Ketoglutaryl-[acp] methyl ester. Malonyl-[acp] methyl ester + Malonyl-[acyl-carrier protein] <=> 3-Ketoglutaryl-[acp] methyl ester + CO2 + Acyl-carrier protein (R10115, EC 2.3.1.179). Catalysed by 3-oxoacyl-[acyl-carrier-protein] synthase II: fabF1, fabFB, fabF3.
Step 3: 3-Ketoglutaryl-[acp] methyl ester <=> 3-Hydroxyglutaryl-[acp] methyl ester. 3-Ketoglutaryl-[acp] methyl ester + NADPH + H+ <=> 3-Hydroxyglutaryl-[acp] methyl ester + NADP+ (R10116, EC 1.1.1.100). Catalysed by 3-oxoacyl-[acyl-carrier protein] reductase: scd, fabG5, fabG7, M1_2611, fabG1, fabG11, fabG13, fabG15, M1_5384.
Step 4: 3-Hydroxyglutaryl-[acp] methyl ester <=> Enoylglutaryl-[acp] methyl ester. 3-Hydroxyglutaryl-[acp] methyl ester <=> Enoylglutaryl-[acp] methyl ester + H2O (R10117, EC 4.2.1.59). Catalysed by 3-hydroxyacyl-[acyl-carrier-protein] dehydratase: fabZ1, fabZ3.
Step 5: Enoylglutaryl-[acp] methyl ester <=> Glutaryl-[acp] methyl ester. Enoylglutaryl-[acp] methyl ester + NADPH + H+ <=> Glutaryl-[acp] methyl ester + NADP+ (R10118, EC 1.3.1.10). Catalysed by enoyl-[acyl-carrier protein] reductase I: fabI.
Step 6: Glutaryl-[acp] methyl ester <=> 3-Ketopimeloyl-[acp] methyl ester. Glutaryl-[acp] methyl ester + Malonyl-[acyl-carrier protein] <=> 3-Ketopimeloyl-[acp] methyl ester + CO2 + Acyl-carrier protein (R10119, EC 2.3.1.179). Catalysed by 3-oxoacyl-[acyl-carrier-protein] synthase II: fabF1, fabFB, fabF3.
Step 7: 3-Ketopimeloyl-[acp] methyl ester <=> 3-Hydroxypimeloyl-[acp] methyl ester. 3-Ketopimeloyl-[acp] methyl ester + NADPH + H+ <=> 3-Hydroxypimeloyl-[acp] methyl ester + NADP+ (R10120, EC 1.1.1.100). Catalysed by 3-oxoacyl-[acyl-carrier protein] reductase: scd, fabG5, fabG7, M1_2611, fabG1, fabG11, fabG13, fabG15, M1_5384.
Step 8: 3-Hydroxypimeloyl-[acp] methyl ester <=> Enoylpimeloyl-[acp] methyl ester. 3-Hydroxypimeloyl-[acp] methyl ester <=> Enoylpimeloyl-[acp] methyl ester + H2O (R10121, EC 4.2.1.59). Catalysed by 3-hydroxyacyl-[acyl-carrier-protein] dehydratase: fabZ1, fabZ3.
Step 9: Enoylpimeloyl-[acp] methyl ester <=> Pimeloyl-[acyl-carrier protein] methyl ester. Enoylpimeloyl-[acp] methyl ester + NADPH + H+ <=> Pimeloyl-[acyl-carrier protein] methyl ester + NADP+ (R10122, EC 1.3.1.10). Catalysed by enoyl-[acyl-carrier protein] reductase I: fabI.
Step 10: Pimeloyl-[acyl-carrier protein] methyl ester <=> Pimeloyl-[acyl-carrier protein]. Reaction R09725. No gene is listed for this step.

Reaction sequence 57:
Step 1: L-Glutamine <=> Carbamoyl phosphate. 2 ATP + L-Glutamine + HCO3- + H2O <=> 2 ADP + Orthophosphate + L-Glutamate + Carbamoyl phosphate (R00575, EC 6.3.5.5). Catalysed by carbamoyl-phosphate synthase large subunit: carB (PPM_3330); carbamoyl-phosphate synthase small subunit: carA (PPM_3331).
Step 2: Carbamoyl phosphate <=> N-Carbamoyl-L-aspartate. Carbamoyl phosphate + L-Aspartate <=> Orthophosphate + N-Carbamoyl-L-aspartate (R01397, EC 2.1.3.2). Catalysed by aspartate carbamoyltransferase catalytic subunit: pyrB (PPM_3333).
Step 3: N-Carbamoyl-L-aspartate <=> (S)-Dihydroorotate. (S)-Dihydroorotate + H2O <=> N-Carbamoyl-L-aspartate (R01993, EC 3.5.2.3). Catalysed by dihydroorotase: pyrC (PPM_3332).
Step 4: (S)-Dihydroorotate <=> Orotate. (S)-Dihydroorotate + Quinone <=> Orotate + Hydroquinone (R01868, EC 1.3.5.2). Catalysed by dihydroorotate dehydrogenase: pyrD1 (PPM_1725). Alternatively: (S)-Dihydroorotate + NAD+ <=> Orotate + H+ + NADH (R01869, EC 1.3.1.14). Catalysed by dihydroorotate dehydrogenase electron transfer subunit: pyrK (PPM_4926); dihydroorotate dehydrogenase (NAD+) catalytic subunit: pyrD3 (PPM_4925).
Step 5: Orotate + 5-Phospho-alpha-D-ribose 1-diphosphate <=> Orotidine 5'-phosphate. Orotidine 5'-phosphate + Diphosphate <=> Orotate + 5-Phospho-alpha-D-ribose 1-diphosphate (R01870, EC 2.4.2.10). Catalysed by orotate phosphoribosyltransferase: pyrE (PPM_3328).
Step 6: Orotidine 5'-phosphate <=> UMP. Orotidine 5'-phosphate <=> UMP + CO2 (R00965, EC 4.1.1.23). Catalysed by orotidine-5'-phosphate decarboxylase: pyrF (PPM_3329).

Reaction sequence 58 (genes listed for only part of it):
Step 1: Uroporphyrinogen III <=> Precorrin 2. Reaction R03194 (hemX), as in step 1 of reaction sequence 53.
Step 2: Precorrin 2 <=> Precorrin 3A. S-Adenosyl-L-methionine + Precorrin 2 <=> S-Adenosyl-L-homocysteine + Precorrin 3A + H+ (R03948, EC 2.1.1.130). Catalysed by precorrin-2/cobalt-factor-2 C20-methyltransferase: cbiL.
Step 3: Precorrin 3A <=> Precorrin 3B. Reaction R05217. No gene is listed for this step.
Step 4: Precorrin 3B <=> Precorrin 4. Reaction R05180. No gene is listed for this step.
Step 5: Precorrin 4 <=> Precorrin 5. S-Adenosyl-L-methionine + Precorrin 4 <=> S-Adenosyl-L-homocysteine + Precorrin 5 (R05181, EC 2.1.1.133). Catalysed by precorrin-4/cobalt-precorrin-4 C11-methyltransferase: cbiF.
Step 6: Precorrin 5 <=> Precorrin 6X. Reaction R05219. No gene is listed for this step.
Step 7: Precorrin 6X <=> Precorrin 6Y. Precorrin 6Y + NADP+ <=> Precorrin 6X + NADPH + H+ (R05150, EC 1.3.1.54). Catalysed by precorrin-6A/cobalt-precorrin-6A reductase: cbiJ.
Step 8: Precorrin 6Y <=> Precorrin 8X. 2 S-Adenosyl-L-methionine + Precorrin 6Y <=> 2 S-Adenosyl-L-homocysteine + Precorrin 8X + CO2 (R05149, EC 2.1.1.132). Catalysed by precorrin-6B C5,15-methyltransferase / cobalt-precorrin-6B C5,C15-methyltransferase: cobL.
Step 9: Precorrin 8X <=> Hydrogenobyrinate (R05177, EC 5.4.99.61). Catalysed by precorrin-8X/cobalt-precorrin-8 methylmutase: cbiC.
Step 10: Hydrogenobyrinate <=> Hydrogenobyrinate a,c diamide. Hydrogenobyrinate + 2 L-Glutamine + 2 ATP + 2 H2O <=> Hydrogenobyrinate a,c diamide + 2 Orthophosphate + 2 L-Glutamate + 2 ADP (R05224, EC 6.3.5.9). Catalysed by cobyrinic acid a,c-diamide synthase: cbiA.
Step 11: Hydrogenobyrinate a,c diamide <=> Cob(II)yrinate a,c diamide. Reaction R05227. No gene is listed for this step.

Reaction sequence 59:
Step 1: Chorismate <=> Anthranilate. Chorismate + Ammonia <=> Anthranilate + Pyruvate + H2O (R00985, EC 4.1.3.27). Catalysed by anthranilate synthase component I: trpE (PPM_2930). Alternatively: Chorismate + L-Glutamine <=> Anthranilate + Pyruvate + L-Glutamate (R00986, EC 4.1.3.27). Catalysed by anthranilate synthase component I: trpE.
Step 2: Anthranilate <=> N-(5-Phospho-D-ribosyl)anthranilate. N-(5-Phospho-D-ribosyl)anthranilate + Diphosphate <=> Anthranilate + 5-Phospho-alpha-D-ribose 1-diphosphate (R01073, EC 2.4.2.18). Catalysed by anthranilate phosphoribosyltransferase: trpD (PPM_2929), M1_3546 (PPM_3189).
Step 3: N-(5-Phospho-D-ribosyl)anthranilate <=> 1-(2-Carboxyphenylamino)-1-deoxy-D-ribulose 5-phosphate (R03509, EC 5.3.1.24). Catalysed by phosphoribosylanthranilate isomerase: trpF (PPM_2927).
Step 4: 1-(2-Carboxyphenylamino)-1-deoxy-D-ribulose 5-phosphate <=> Indoleglycerol phosphate. 1-(2-Carboxyphenylamino)-1-deoxy-D-ribulose 5-phosphate <=> Indoleglycerol phosphate + CO2 + H2O (R03508, EC 4.1.1.48). Catalysed by indole-3-glycerol phosphate synthase: trpC (PPM_2928).
Step 5: Indoleglycerol phosphate <=> L-Tryptophan. L-Serine + Indoleglycerol phosphate <=> L-Tryptophan + D-Glyceraldehyde 3-phosphate + H2O (R02722, EC 4.2.1.20). Catalysed by tryptophan synthase alpha chain: trpA (PPM_2925); tryptophan synthase beta chain: trpB (PPM_2926).

Reaction sequence 60 (genes listed for only part of it):
Step 1: Oxaloacetate + Propanoyl-CoA <=> 2-Methylcitrate. 2-Methylcitrate + CoA <=> Propanoyl-CoA + Oxaloacetate + H2O (R00931, EC 2.3.3.5). Catalysed by 2-methylcitrate synthase: citZ.
Step 2: 2-Methylcitrate <=> 2-Methyl-trans-aconitate. Reaction R11263. No gene is listed for this step.
Step 3: 2-Methyl-trans-aconitate <=> (Z)-But-2-ene-1,2,3-tricarboxylate. Reaction R11264. No gene is listed for this step.
Step 4: (Z)-But-2-ene-1,2,3-tricarboxylate <=> (2S,3R)-3-Hydroxybutane-1,2,3-tricarboxylate. (2S,3R)-3-Hydroxybutane-1,2,3-tricarboxylate <=> (Z)-But-2-ene-1,2,3-tricarboxylate + H2O (R04425, EC 4.2.1.99). Catalysed by aconitate hydratase A / 2-methylisocitrate dehydratase: acnA.
Step 5: (2S,3R)-3-Hydroxybutane-1,2,3-tricarboxylate <=> Succinate. Reaction R00409. No gene is listed for this step.
Step 6: Succinate <=> Fumarate. Reaction R02164 (sdhA3, sdhB3, sdhC), as in step 8 of reaction sequence 2.
Step 7: Fumarate <=> (S)-Malate. Reaction R01082 (fumC), as in step 9 of reaction sequence 2.
Step 8: (S)-Malate <=> Oxaloacetate. Reaction R00342 (mdh), as in step 10 of reaction sequence 2. Alternatively: Reaction R00361 (mqo1), as in step 10 of reaction sequence 2.

Reaction sequence 61 (genes listed for only part of it):
Step 1: L-Methionine <=> S-Adenosyl-L-methionine. Reaction R00177 (metK), as in step 1 of reaction sequence 7.
Step 2: S-Adenosyl-L-methionine <=> S-Adenosyl-L-homocysteine. Reaction R10404. No gene is listed for this step.
Step 3: S-Adenosyl-L-homocysteine <=> S-Ribosyl-L-homocysteine. S-Adenosyl-L-homocysteine + H2O <=> S-Ribosyl-L-homocysteine + Adenine (R00194, EC 3.2.2.9). Catalysed by adenosylhomocysteine nucleosidase: pfs.
Step 4: S-Ribosyl-L-homocysteine <=> L-Homocysteine. S-Ribosyl-L-homocysteine <=> (S)-4,5-Dihydroxypentane-2,3-dione + L-Homocysteine (R01291, EC 4.4.1.21). Catalysed by S-ribosylhomocysteine lyase: luxS (PPM_0547).
Step 5: L-Homocysteine <=> L-Cystathionine. O-Acetyl-L-serine + L-Homocysteine <=> L-Cystathionine + Acetate (R10305, EC 2.5.1.134). Catalysed by cystathionine beta-synthase (O-acetyl-L-serine): cysM (PPM_2115).
Step 6: L-Cystathionine <=> L-Cysteine. L-Cystathionine + H2O <=> L-Cysteine + Ammonia + 2-Oxobutanoate (R01001, EC 4.4.1.1). Catalysed by cystathionine gamma-lyase / homocysteine desulfhydrase: yrhB (PPM_2116).

Reaction sequence 62 (genes listed for only part of it):
Step 1: Chorismate <=> 3-[(1-Carboxyvinyl)oxy]benzoate. Chorismate <=> 3-[(1-Carboxyvinyl)oxy]benzoate + H2O (R10666, EC 4.2.1.151). Catalysed by chorismate dehydratase: M1_3279 (PPM_2937).
Step 2: 3-[(1-Carboxyvinyl)oxy]benzoate <=> 6-Amino-6-deoxyfutalosine. S-Adenosyl-L-methionine + 3-[(1-Carboxyvinyl)oxy]benzoate + H2O <=> 6-Amino-6-deoxyfutalosine + L-Methionine + HCO3- (R10667, EC 2.5.1.120). Catalysed by aminodeoxyfutalosine synthase: M1_4511 (PPM_4103).
Step 3: 6-Amino-6-deoxyfutalosine <=> Futalosine. Reaction R10695. No gene is listed for this step.
Step 4: Futalosine <=> Dehypoxanthine futalosine. Futalosine + H2O <=> Dehypoxanthine futalosine + Hypoxanthine (R08587, EC 3.2.2.26). Catalysed by futalosine hydrolase: M1_4500 (PPM_4092).
Step 5: Dehypoxanthine futalosine <=> Cyclic dehypoxanthine futalosine. Dehypoxanthine futalosine + S-Adenosyl-L-methionine <=> Cyclic dehypoxanthine futalosine + 5'-Deoxyadenosine + L-Methionine (R08588, EC 1.21.98.1). Catalysed by cyclic dehypoxanthinyl futalosine synthase: foS2 (PPM_1378).
Step 6: Cyclic dehypoxanthine futalosine <=> 1,4-Dihydroxy-6-naphthoate. Cyclic dehypoxanthine futalosine <=> 1,4-Dihydroxy-6-naphthoate + Glycerone (R08589, EC 4.1.99.29). Catalysed by 5,8-dihydroxy-2-naphthoate synthase: M1_4501 (PPM_4093).

Reaction sequence 63 (genes listed for only part of it):
Step 1: AMP <=> IMP. Reaction R00181. No gene is listed for this step.
Step 2: IMP <=> Inosine. IMP + H2O <=> Inosine + Orthophosphate (R01126, EC 3.1.3.5). Catalysed by 5'-nucleotidase / UDP-sugar diphosphatase: sasH (PPM_1052).
Step 3: From the substrate of step 1: AMP <=> Adenosine. AMP + H2O <=> Adenosine + Orthophosphate (R00183, EC 3.1.3.5). Catalysed by 5'-nucleotidase / UDP-sugar diphosphatase: sasH.
Step 4: Adenosine <=> Inosine. Adenosine + H2O <=> Inosine + Ammonia (R01560, EC 3.5.4.4). Catalysed by purine-nucleoside/S-methyl-5'-thioadenosine phosphorylase / adenosine deaminase: ylmD.
Step 5: Inosine <=> Hypoxanthine. Inosine + Orthophosphate <=> Hypoxanthine + alpha-D-Ribose 1-phosphate (R01863, EC 2.4.2.1). Catalysed by purine-nucleoside phosphorylase: deoD1 (PPM_2998); purine-nucleoside phosphorylase: deoD3 (PPM_4351); purine-nucleoside/S-methyl-5'-thioadenosine phosphorylase / adenosine deaminase: ylmD; purine/pyrimidine-nucleoside phosphorylase: M1_1467 (PPM_1241).
Step 6: Hypoxanthine <=> Xanthine. Reaction R01768 or R01769. No gene is listed for this step.
Step 7: Xanthine <=> Urate. Reaction R02103 or R02107. No gene is listed for this step.

Reaction sequence 64:
Step 1: Chorismate <=> Prephenate (R01715, EC 5.4.99.5). Catalysed by chorismate mutase: aroH (PPM_2931); chorismate mutase: pheB (PPM_3873); 3-deoxy-7-phosphoheptulonate synthase / chorismate mutase: aroA1.
Step 2: Prephenate <=> Phenylpyruvate. Prephenate <=> Phenylpyruvate + H2O + CO2 (R01373, EC 4.2.1.51). Catalysed by prephenate dehydratase: pheA (PPM_3870).
Step 3: Phenylpyruvate <=> L-Phenylalanine. L-Phenylalanine + 2-Oxoglutarate <=> Phenylpyruvate + L-Glutamate (R00694, EC 2.6.1.9). Catalysed by histidinol-phosphate aminotransferase: hisC.

Reaction sequence 65:
Step 1: Chorismate <=> Prephenate. Reaction R01715 (aroH, pheB, aroA1), as in step 1 of reaction sequence 64.
Step 2: Prephenate <=> 3-(4-Hydroxyphenyl)pyruvate. Prephenate + NAD+ <=> 3-(4-Hydroxyphenyl)pyruvate + CO2 + NADH + H+ (R01728, EC 1.3.1.12). Catalysed by prephenate dehydrogenase: tyrA (PPM_2923).
Step 3: 3-(4-Hydroxyphenyl)pyruvate <=> L-Tyrosine. L-Tyrosine + 2-Oxoglutarate <=> 3-(4-Hydroxyphenyl)pyruvate + L-Glutamate (R00734, EC 2.6.1.9). Catalysed by histidinol-phosphate aminotransferase: hisC.

Reaction sequence 66 (genes listed for only part of it):
Step 1: L-Methionine <=> S-Adenosyl-L-methionine. Reaction R00177 (metK), as in step 1 of reaction sequence 7.
Step 2: S-Adenosyl-L-methionine <=> S-Adenosyl-L-homocysteine. S-Adenosyl-L-methionine + DNA cytosine <=> S-Adenosyl-L-homocysteine + 5-Methylcytosine in DNA (R04858, EC 2.1.1.37). Catalysed by DNA (cytosine-5)-methyltransferase 1: dcm1 (PPM_p0169), scrFIA (PPM_p0201).
Step 3: S-Adenosyl-L-homocysteine <=> L-Homocysteine. S-Adenosyl-L-homocysteine + H2O <=> Adenosine + L-Homocysteine (R00192, EC 3.13.2.1). Catalysed by adenosylhomocysteinase: ahcY (PPM_3366).
Step 4: L-Serine + L-Homocysteine <=> L-Cystathionine. Reaction R01290. No gene is listed for this step.

Reaction sequence 67 (genes listed for only part of it):
Step 1: Sulfate <=> Adenylyl sulfate. ATP + Sulfate <=> Diphosphate + Adenylyl sulfate (R00529, EC 2.7.7.4). Catalysed by sulfate adenylyltransferase: sat (PPM_4420).
Step 2: Adenylyl sulfate <=> 3'-Phosphoadenylyl sulfate. ATP + Adenylyl sulfate <=> ADP + 3'-Phosphoadenylyl sulfate (R00509, EC 2.7.1.25). Catalysed by adenylylsulfate kinase: cysC (PPM_2501).
Step 3: 3'-Phosphoadenylyl sulfate <=> Sulfite. Thioredoxin + 3'-Phosphoadenylyl sulfate <=> Thioredoxin disulfide + Sulfite + Adenosine 3',5'-bisphosphate (R02021, EC 1.8.4.8). Catalysed by phosphoadenosine phosphosulfate reductase: cysH (PPM_4421).
Step 4: Sulfite <=> Hydrogen sulfide. Reaction R00858 or R00859. No gene is listed for this step.

Reaction sequence 68 (genes listed for only part of it):
Step 1: Pyruvate <=> (R)-2-Methylmalate. Reaction R07399. No gene is listed for this step.
Step 2: (R)-2-Methylmalate <=> 2-Methylmaleate. (R)-2-Methylmalate <=> 2-Methylmaleate + H2O (R03896, EC 4.2.1.35). Catalysed by 3-isopropylmalate/(R)-2-methylmalate dehydratase large subunit: leuC; 3-isopropylmalate/(R)-2-methylmalate dehydratase small subunit: leuD.
Step 3: 2-Methylmaleate <=> D-erythro-3-Methylmalate. 2-Methylmaleate + H2O <=> D-erythro-3-Methylmalate (R03898, EC 4.2.1.35). Catalysed by 3-isopropylmalate/(R)-2-methylmalate dehydratase large subunit: leuC; 3-isopropylmalate/(R)-2-methylmalate dehydratase small subunit: leuD.
Step 4: D-erythro-3-Methylmalate <=> 2-Oxobutanoate. 2-Oxobutanoate + CO2 + NADH + H+ <=> D-erythro-3-Methylmalate + NAD+ (R00994, EC 1.1.1.85). Catalysed by 3-isopropylmalate dehydrogenase: leuB.

Reaction sequence 69 (genes listed for only part of it):
Step 1: D-Fructose 6-phosphate <=> D-Mannose 6-phosphate. D-Mannose 6-phosphate <=> D-Fructose 6-phosphate (R00772, EC 5.3.1.8). Catalysed by mannose-6-phosphate isomerase: manA1 (PPM_1325).
Step 2: D-Mannose 6-phosphate <=> D-Mannose 1-phosphate. Reaction R01818. No gene is listed for this step.
Step 3: D-Mannose 1-phosphate <=> GDP-mannose. GTP + D-Mannose 1-phosphate <=> Diphosphate + GDP-mannose (R00885, EC 2.7.7.13). Catalysed by mannose-1-phosphate guanylyltransferase: manC1 (PPM_1106), manC3 (PPM_2201), manC5 (PPM_3935).
Step 4: GDP-mannose <=> GDP-4-dehydro-6-deoxy-D-mannose. Reaction R00888 (gmd), as in step 1 of reaction sequence 52.
Step 5: GDP-4-dehydro-6-deoxy-D-mannose <=> GDP-4-amino-4,6-dideoxy-alpha-D-mannose. Reaction R10460. No gene is listed for this step.

Reaction sequence 70:
Step 1: Starch <=> D-Glucose 1-phosphate. Starch + Orthophosphate <=> Amylose + D-Glucose 1-phosphate (R02111, EC 2.4.1.1). Catalysed by glycogen phosphorylase: malP (PPM_2071); pullulanase: pulA (PPM_3784).
Step 2: D-Glucose 1-phosphate <=> D-Glucose 6-phosphate (R08639, EC 5.4.2.2). Catalysed by phosphoglucomutase: manB1 (PPM_4603).

Reaction sequence 71 (genes listed for only part of it):
Step 1: GMP <=> Guanosine. GMP + H2O <=> Guanosine + Orthophosphate (R01227, EC 3.1.3.5). Catalysed by 5'-nucleotidase / UDP-sugar diphosphatase: sasH.
Step 2: Guanosine <=> Guanine. Guanosine + Orthophosphate <=> Guanine + alpha-D-Ribose 1-phosphate (R02147, EC 2.4.2.1). Catalysed by purine-nucleoside phosphorylase: deoD1; purine-nucleoside phosphorylase: deoD3; purine-nucleoside/S-methyl-5'-thioadenosine phosphorylase / adenosine deaminase: ylmD; purine/pyrimidine-nucleoside phosphorylase: M1_1467.
Step 3: Guanine <=> Xanthine. Reaction R01676. No gene is listed for this step.
Step 4: Xanthine <=> Urate. Reaction R02103 or R02107. No gene is listed for this step.

Reaction sequence 72 (genes listed for only part of it):
Step 1: D-Glucose 1-phosphate <=> CDP-glucose. CTP + D-Glucose 1-phosphate <=> Diphosphate + CDP-glucose (R00956, EC 2.7.7.33). Catalysed by glucose-1-phosphate cytidylyltransferase: rfbF (PPM_4568).
Step 2: CDP-glucose <=> CDP-4-dehydro-6-deoxy-D-glucose. CDP-glucose <=> CDP-4-dehydro-6-deoxy-D-glucose + H2O (R02426, EC 4.2.1.45). Catalysed by CDP-glucose 4,6-dehydratase: ddhB (PPM_4567).
Step 3: CDP-4-dehydro-6-deoxy-D-glucose <=> CDP-4-dehydro-3,6-dideoxy-D-glucose. Reaction R03391 or R03392. No gene is listed for this step.
Step 4: CDP-4-dehydro-3,6-dideoxy-D-glucose <=> CDP-abequose. Reaction R08711. No gene is listed for this step.

Further reactions:
3-Oxohexanoyl-CoA <=> Butanoyl-CoA + Acetyl-CoA. Acetyl-CoA + Butanoyl-CoA <=> CoA + 3-Oxohexanoyl-CoA (R01177, EC 2.3.1.9). Catalysed by acetyl-CoA C-acetyltransferase: atoB (PPM_1146).
Acetoacetyl-CoA <=> Acetyl-CoA. 2 Acetyl-CoA <=> CoA + Acetoacetyl-CoA (R00238, EC 2.3.1.9). Catalysed by acetyl-CoA C-acetyltransferase: atoB.
Propenoyl-CoA <=> Propanoyl-CoA. Propanoyl-CoA + NADP+ <=> Propenoyl-CoA + NADPH + H+ (R00919, EC 1.3.1.-). Catalysed by acrylyl-CoA reductase (NADPH): yhfP (PPM_4790).
7,9,12-Octaketide intermediate 3 <=> Octaketide bicyclic intermediate. 7,9,12-Octaketide intermediate 3 <=> Octaketide bicyclic intermediate + H2O (R09305, EC 4.-.-.-). Catalysed by cyclase: M1-763 (PPM_0588).
Catechol <=> 2-Hydroxymuconate semialdehyde. Catechol + Oxygen <=> 2-Hydroxymuconate semialdehyde (R00816, EC 1.13.11.2). Catalysed by catechol 2,3-dioxygenase: yfiE (PPM_2510).
Acetaldehyde <=> Acetyl-CoA. Acetaldehyde + CoA + NAD+ <=> Acetyl-CoA + NADH + H+ (R00228, EC 1.2.1.10). Catalysed by acetaldehyde dehydrogenase / alcohol dehydrogenase: adhE (PPM_3064).
4-Methylcatechol <=> 2-Hydroxy-5-methyl-cis,cis-muconic semialdehyde. 4-Methylcatechol + Oxygen <=> 2-Hydroxy-5-methyl-cis,cis-muconic semialdehyde (R05295, EC 1.13.11.2). Catalysed by catechol 2,3-dioxygenase: yfiE.
Phosphoenolpyruvate <=> Oxaloacetate. Orthophosphate + Oxaloacetate <=> H2O + Phosphoenolpyruvate + CO2 (R00345, EC 4.1.1.31). Catalysed by phosphoenolpyruvate carboxylase: pepC (PPM_4413).
2-Oxoglutarate <=> L-Glutamate. L-Glutamate + NADP+ + H2O <=> 2-Oxoglutarate + Ammonia + NADPH + H+ (R00248, EC 1.4.1.13, 1.4.1.4). Catalysed by glutamate dehydrogenase (NADP+): gdhA (PPM_3663); glutamate synthase (NADPH) large chain: gltA (PPM_1088); glutamate synthase (NADPH) small chain: gltB (PPM_2592).
trans-Anhydromevalonate 5-phosphate <=> Isopentenyl phosphate. trans-Anhydromevalonate 5-phosphate <=> Isopentenyl phosphate + CO2 (R12895, EC 4.1.1.126). Catalysed by flavin prenyltransferase: yclB (PPM_0382), ubiX (PPM_2938).
L-2-Aminoadipate <=> 2-Oxoadipate. L-2-Aminoadipate + 2-Oxoglutarate <=> 2-Oxoadipate + L-Glutamate (R01939, EC 2.6.1.39). Catalysed by 2-aminoadipate transaminase: avtA (PPM_1398), M1_3754 (PPM_3389).
D-Glycerate <=> 2-Phospho-D-glycerate. D-Glycerate + ATP <=> 2-Phospho-D-glycerate + ADP (R08572, EC 2.7.1.165). Catalysed by glycerate 2-kinase: glxK (PPM_4978).
2-Phosphoglycolate <=> Glycolate. 2-Phosphoglycolate + H2O <=> Glycolate + Orthophosphate (R01334, EC 3.1.3.18). Catalysed by phosphoglycolate phosphatase: gph1 (PPM_1547), gph3 (PPM_3808).
Glyoxylate + L-Glutamate <=> 2-Oxoglutarate + Glycine. Glycine + 2-Oxoglutarate <=> Glyoxylate + L-Glutamate (R00372, EC 2.6.1.-). Catalysed by 2-aminoadipate transaminase: avtA, M1_3754.
Glyoxylate <=> Glycine. L-Alanine + Glyoxylate <=> Pyruvate + Glycine (R00369, EC 2.6.1.-). Catalysed by 2-aminoadipate transaminase: avtA, M1_3754.
Uridine <=> alpha-D-Ribose 1-phosphate. Uridine + Orthophosphate <=> Uracil + alpha-D-Ribose 1-phosphate (R01876, EC 2.4.2.2). Catalysed by pyrimidine-nucleoside phosphorylase: pdp (PPM_4350); purine/pyrimidine-nucleoside phosphorylase: M1_1467.
Demethylmenaquinol <=> Menaquinol. Demethylmenaquinol + S-Adenosyl-L-methionine <=> Menaquinol + S-Adenosyl-L-homocysteine (R09736, EC 2.1.1.163). Catalysed by demethylmenaquinone methyltransferase / 2-methoxy-6-polyprenyl-1,4-benzoquinol methylase: menG (PPM_2940).
4-Hydroxybenzoate + all-trans-Polyprenyl diphosphate <=> 4-Hydroxy-3-polyprenylbenzoate. all-trans-Polyprenyl diphosphate + 4-Hydroxybenzoate <=> 4-Hydroxy-3-polyprenylbenzoate + Diphosphate (R05000, EC 2.5.1.39). Catalysed by 4-hydroxybenzoate polyprenyltransferase: ubiA (PPM_2939).
4-Hydroxy-3-polyprenylbenzoate <=> 2-Polyprenylphenol. 2-Polyprenylphenol + CO2 <=> 4-Hydroxy-3-polyprenylbenzoate (R04985, EC 4.1.1.98). Catalysed by flavin prenyltransferase: yclB, ubiX.
2-Methoxy-6-all-trans-polyprenyl-1,4-benzoquinol <=> 5-Methoxy-2-methyl-3-(all-trans-polyprenyl)benzene-1,4-diol. S-Adenosyl-L-methionine + 2-Methoxy-6-all-trans-polyprenyl-1,4-benzoquinol <=> S-Adenosyl-L-homocysteine + 5-Methoxy-2-methyl-3-(all-trans-polyprenyl)benzene-1,4-diol (R09737, EC 2.1.1.201). Catalysed by demethylmenaquinone methyltransferase / 2-methoxy-6-polyprenyl-1,4-benzoquinol methylase: menG.
UDP-glucose <=> UDP-glucuronate. UDP-glucose + H2O + 2 NAD+ <=> UDP-glucuronate + 2 NADH + 2 H+ (R00286, EC 1.1.1.22). Catalysed by UDPglucose 6-dehydrogenase: ugdH (PPM_1104), tuaD (PPM_1122).
beta-D-Glucuronoside <=> D-Glucuronate. H2O + beta-D-Glucuronoside <=> D-Glucuronate + Alcohol (R01478, EC 3.2.1.31). Catalysed by beta-glucuronidase: gusB (PPM_2435).
Xylitol <=> D-Xylulose. Xylitol + NAD+ <=> D-Xylulose + NADH + H+ (R01896, EC 1.1.1.14). Catalysed by L-iditol 2-dehydrogenase: gutB (PPM_2326).
D-Xylulose <=> D-Xylulose 5-phosphate. ATP + D-Xylulose <=> ADP + D-Xylulose 5-phosphate (R01639, EC 2.7.1.17). Catalysed by xylulokinase: xylB1 (PPM_4271).
N-Succinyl-2-L-amino-6-oxoheptanedioate <=> N-Succinyl-LL-2,6-diaminoheptanedioate. N-Succinyl-LL-2,6-diaminoheptanedioate + 2-Oxoglutarate <=> N-Succinyl-2-L-amino-6-oxoheptanedioate + L-Glutamate (R04475, EC 2.6.1.17). Catalysed by acetylornithine/N-succinyldiaminopimelate aminotransferase: argD.
(GlcA)2 (GlcNAc)1 (S)1 <=> (GlcA)1 (GlcNAc)1 (S)1. G13040 + H2O <=> G09660 + D-Glucuronate (R07818, EC 3.2.1.31). Catalysed by beta-glucuronidase: gusB.
(3S)-3-Hydroxyadipyl-CoA <=> 3-Oxoadipyl-CoA. (3S)-3-Hydroxyadipyl-CoA + NAD+ <=> 3-Oxoadipyl-CoA + NADH + H+ (R06941, EC 1.1.1.157). Catalysed by 3-hydroxybutyryl-CoA dehydrogenase: hbd2 (PPM_2892).
3,4-Dihydroxy-L-phenylalanine <=> 4,5-seco-Dopa. 3,4-Dihydroxy-L-phenylalanine + Oxygen <=> 4,5-seco-Dopa (R08836, EC 1.13.11.-). Catalysed by 4,5-DOPA dioxygenase extradiol: ligB1 (PPM_0825), DODA (PPM_3066).
Glycine <=> Iminoglycine. Glycine + Oxygen <=> Iminoglycine + Hydrogen peroxide (R07463, EC 1.4.3.19). Catalysed by glycine oxidase: goxB (PPM_2607).
L-Leucine <=> 4-Methyl-2-oxopentanoate. L-Leucine + 2-Oxoglutarate <=> 4-Methyl-2-oxopentanoate + L-Glutamate (R01090, EC 2.6.1.42). Catalysed by branched-chain amino acid aminotransferase: ilvE.
4-Methyl-2-oxopentanoate + Thiamin diphosphate <=> 3-Methyl-1-hydroxybutyl-ThPP + CO2 (R07601, EC 1.2.4.4). Catalysed by 2-oxoisovalerate dehydrogenase E1 component subunit alpha: bckE1 (PPM_3009); 2-oxoisovalerate dehydrogenase E1 component subunit beta: dxpS (PPM_3008).
3-Methyl-1-hydroxybutyl-ThPP + Enzyme N6-(lipoyl)lysine <=> [Dihydrolipoyllysine-residue (2-methylpropanoyl)transferase] S-(3-methylbutanoyl)dihydrolipoyllysine + Thiamin diphosphate (R07602, EC 1.2.4.4). Catalysed by 2-oxoisovalerate dehydrogenase E1 component subunit alpha: bckE1; 2-oxoisovalerate dehydrogenase E1 component subunit beta: dxpS.
[Dihydrolipoyllysine-residue (2-methylpropanoyl)transferase] S-(3-methylbutanoyl)dihydrolipoyllysine <=> 3-Methylbutanoyl-CoA + Enzyme N6-(dihydrolipoyl)lysine. 3-Methylbutanoyl-CoA + Enzyme N6-(dihydrolipoyl)lysine <=> CoA + [Dihydrolipoyllysine-residue (2-methylpropanoyl)transferase] S-(3-methylbutanoyl)dihydrolipoyllysine (R04097, EC 2.3.1.168). Catalysed by 2-oxoisovalerate dehydrogenase E2 component (dihydrolipoyl transacylase): bkdB (PPM_3007).
Anthraniloyl-CoA <=> 2-Methylquinolin-4-ol. Anthraniloyl-CoA + 2 Malonyl-CoA <=> 2-Methylquinolin-4-ol + 3 CO2 + 3 CoA (R12049, EC 2.3.1.-). Catalysed by acyl carrier protein: acpA (PPM_1848).
Indoleglycerol phosphate <=> Indole. Indoleglycerol phosphate <=> Indole + D-Glyceraldehyde 3-phosphate (R02340, EC 4.2.1.20). Catalysed by tryptophan synthase alpha chain: trpA; tryptophan synthase beta chain: trpB.
Acetate <=> Acetyl-CoA. ATP + Acetate + CoA <=> AMP + Diphosphate + Acetyl-CoA (R00235, EC 6.2.1.1). Catalysed by acetyl-CoA synthetase: acsA1 (PPM_2282), acsA3 (PPM_3164).

The pathway described above: Metabolic pathways - Paenibacillus polymyxa M1
KEGG pathway ppo01100
